Gut microbiome atlas model msp_0823: Fructose and mannose metabolism
Organism: [Ruminococcus] sp. CAG:724 (metagenomic species pangenome msp_0823)
12 reactions.
The model file names no subsystems; reactions are grouped by the subsystem or pathway that their identifiers have in BiGG, VMH, KEGG or MetaCyc, so a group may be only a fragment of its pathway.

- D-mannose-6-phosphate ⇌ D-Mannose1-phosphate in the cytosol. D-Mannose 6-phosphate 1,6-phosphomutase (EC 5.4.2.8), no gene assigned.
- GTP + D-Mannose1-phosphate ⇌ PPi + GDP-mannose in the cytosol. GTP:alpha-D-mannose-1-phosphate guanylyltransferase (EC 2.7.7.13), no gene assigned.
- L-Rhamnose ⇌ L-Rhamnulose in the cytosol. L-Rhamnose ketol-isomerase (EC 5.3.1.14), no gene assigned.
- ATP + L-Rhamnulose ⇌ ADP + L-Rhamnulose 1-phosphate in the cytosol. ATP:L-rhamnulose 1-phosphotransferase (EC 2.7.1.5), no gene assigned.
- L-Rhamnulose 1-phosphate ⇌ Glycerone-phosphate + L-Lactaldehyde in the cytosol. L-Rhamnulose-1-phosphate lactaldehyde-lyase (EC 4.1.2.19), no gene assigned.
- L-Fuculose1-phosphate ⇌ Glycerone-phosphate + L-Lactaldehyde in the cytosol. L-Fuculose-1-phosphate lactaldehyde-lyase (EC 4.1.2.17), no gene assigned.
- D-fructose-1-phosphate → Glycerone-phosphate + D-Glyceraldehyde in the cytosol. D-Fructose 1-phosphate D-glyceraldehyde-3-phosphate-lyase (EC 4.1.2.13), no gene assigned.
- L-Fucose ⇌ L-Fuculose in the cytosol. L-Fucose ketol-isomerase (EC 5.3.1.25), no gene assigned.
- ATP + L-Fuculose → ADP + L-Fuculose1-phosphate in the cytosol. ATP:L-fuculose 1-phosphotransferase (EC 2.7.1.51), no gene assigned.
- NADPH + H+ + L-Sorbose 1P → NADP + Sorbitol 6-phosphate in the cytosol. rxn02313 (EC 1.1.1.-), no gene assigned.
- NAD + Sorbitol 6-phosphate ⇌ NADH + H+ + D-fructose-6-phosphate in the cytosol. D-sorbitol-6-phosphate:NAD 2-oxidoreductase (EC 1.1.1.140), no gene assigned.
- H+ + Sorbitol + Protein N-pros-phosphohistidine → Sorbitol 6-phosphate + Protein histidine in the cytosol. Protein-N(pai)-phosphohistidine:sugar N(pai)-phosphotransferase (EC 2.7.1.69), no gene assigned.